bin1 (pavan-kumar-s/community_modelling): adenosylcobalamin salvage from cobalamin
Organism: an organism or community that the file does not name
4 reactions and 1 gene.

1. ATP:cob(I)yrinic acid-a,c-diamide Cobeta-adenosyltransferase (rxn03535_c0), EC 2.5.1.17
   ATP + Cob(I)yrinate diamide ⇌ Triphosphate + Adenosyl cobyrinate diamide  (cytosol)
   Genes: NODE_1_660929_660342

2. ATP:cobinamide Cobeta-adenosyltransferase (rxn05029_c0), EC 2.5.1.17
   ATP + Cobinamide ⇌ Triphosphate + Adenosyl cobinamide  (cytosol)
   Genes: NODE_1_660929_660342

3. ATP:cob(I)alamin Co-beta-adenosyltransferase (rxn08194_c0), EC 2.5.1.17
   ATP + Cbl ⇌ Triphosphate + Calomide  (cytosol)
   Genes: NODE_1_660929_660342

4. cob(I)alamin adenosyltransferase (rxn10091_c0), EC 2.5.1.17
   H2O + ATP + Cbl → PPi + Phosphate + H+ + Calomide  (cytosol)
   Genes: NODE_1_660929_660342